One subsystem of Path2Models BMID000000142828, a genome-scale metabolic model of Propionibacterium acnes 266: 21 reactions and 25 genes.
The model assigns no subsystems; reactions are grouped by the KEGG pathway of their KEGG reaction, so a group may be only a fragment of its pathway. Arrows are two-way because the pipeline did not curate directions.

- D-fructofuranose 1,6-bisphosphate(4-) <-> D-glyceraldehyde 3-phosphate + glycerone phosphate in the intracellular. D-fructose-1,6-bisphosphate D-glyceraldehyde-3-phosphate-lyase (glycerone-phosphate-forming) (EC 4.1.2.13), encoded by PAZ_c21000 or PAZ_c21120.
- pyruvate + D-glyceraldehyde 3-phosphate <-> 2-dehydro-3-deoxy-6-phosphonato-D-gluconate(3-) in the intracellular. 2-dehydro-3-deoxy-D-gluconate-6-phosphate D-glyceraldehyde-3-phosphate-lyase (EC 4.1.2.-, 4.1.2.14), encoded by PAZ_c03880 or PAZ_c22130.
- H(+) + 2-dehydro-3-deoxy-6-phosphonato-D-gluconate(3-) + ADP <-> ATP + 2-dehydro-3-deoxy-D-gluconate in the intracellular. ATP:2-dehydro-3-deoxy-D-gluconate 6-phosphotransferase (EC 2.7.1.45), encoded by PAZ_c03870 or PAZ_c09190.
- D-glyceraldehyde 3-phosphate + acetaldehyde <-> 2-deoxy-D-ribofuranose 5-phosphate(2-) in the intracellular. 2-deoxy-D-ribose-5-phosphate acetaldehyde-lyase (D-glyceraldehyde-3-phosphate-forming) (EC 4.1.2.4), encoded by PAZ_c12650 or PAZ_c21320.
- H(+) + 2-deoxy-D-ribofuranose 5-phosphate(2-) + ADP <-> ATP + Deoxyribose in the intracellular. R02750 (EC 2.7.1.15), encoded by PAZ_c00190 or PAZ_c12620.
- sedoheptulose 7-phosphate(2-) + D-glyceraldehyde 3-phosphate <-> D-xylulose 5-phosphate(2-) + D-ribose 5-phosphate in the intracellular. Sedoheptulose-7-phosphate:D-glyceraldehyde-3-phosphate glycolaldehyde transferase (EC 2.2.1.1), encoded by PAZ_c24170.
- H(+) + AMP + 5-phosphoribosyl diphosphate <-> ATP + D-ribose 5-phosphate in the intracellular. ATP:D-ribose-5-phosphate diphosphotransferase (EC 2.7.6.1), encoded by PAZ_c05600.
- H(+) + ADP + D-ribose 5-phosphate <-> ATP + beta-D-ribose in the intracellular. ATP:D-ribose 5-phosphotransferase (EC 2.7.1.15), encoded by PAZ_c00190 or PAZ_c12620.
- D-ribulose 5-phosphate(2-) <-> D-ribose 5-phosphate in the intracellular. D-ribose-5-phosphate aldose-ketose-isomerase (EC 5.3.1.20, 5.3.1.6), encoded by PAZ_c16810 or PAZ_c24240.
- alpha-D-ribose 1-phosphate(2-) <-> D-ribose 5-phosphate in the intracellular. D-Ribose 1,5-phosphomutase (EC 5.4.2.2, 5.4.2.7), encoded by PAZ_c11540.
- D-xylulose 5-phosphate(2-) <-> D-ribulose 5-phosphate(2-) in the intracellular. D-Ribulose-5-phosphate 3-epimerase (EC 5.1.3.1), encoded by PAZ_c12480.
- CO(2) + D-ribulose 5-phosphate(2-) + NADPH <-> 6-phosphonatooxy-D-gluconate + NADP(+) in the intracellular. 6-phospho-D-gluconate:NADP+ 2-oxidoreductase (decarboxylating) (EC 1.1.1.-, 1.1.1.44), encoded by PAZ_c16870.
- H2O + 6-O-phosphono-D-glucono-1,5-lactone <-> H(+) + 6-phosphonatooxy-D-gluconate in the intracellular. 6-Phospho-D-glucono-1,5-lactone lactonohydrolase (EC 3.1.1.31), encoded by PAZ_c16530.
- H(+) + 6-O-phosphono-D-glucono-1,5-lactone + NADPH <-> NADP(+) + beta-D-glucose 6-phosphate(2-) in the intracellular. D-glucose-6-phosphate:NADP+ 1-oxidoreductase (EC 1.1.1.49), encoded by PAZ_c16510.
- alpha-D-glucose 6-phosphate(2-) <-> beta-D-glucose 6-phosphate(2-) in the intracellular. alpha-D-Glucose 6-phosphate ketol-isomerase (EC 5.1.3.15, 5.3.1.9), encoded by PAZ_c22110 or PAZ_c21390.
- D-xylulose 5-phosphate(2-) + D-erythrose 4-phosphate(2-) <-> D-glyceraldehyde 3-phosphate + beta-D-fructofuranose 6-phosphate(2-) in the intracellular. D-Fructose 6-phosphate:D-glyceraldehyde-3-phosphate glycolaldehyde transferase (EC 2.2.1.1), encoded by PAZ_c24170.
- D-erythrose 4-phosphate(2-) + beta-D-fructofuranose 6-phosphate(2-) <-> sedoheptulose 7-phosphate(2-) + D-glyceraldehyde 3-phosphate in the intracellular. sedoheptulose-7-phosphate:D-glyceraldehyde-3-phosphate glyceronetransferase (EC 2.2.1.2), encoded by PAZ_c04700.
- H(+) + D-fructofuranose 1,6-bisphosphate(4-) + ADP <-> ATP + beta-D-fructofuranose 6-phosphate(2-) in the intracellular. ATP:D-fructose-6-phosphate 1-phosphotransferase (EC 2.7.1.11), encoded by PAZ_c00970 or PAZ_c01550 or PAZ_c23600.
- beta-D-fructofuranose 6-phosphate(2-) <-> alpha-D-glucose 6-phosphate(2-) in the intracellular. alpha-D-Glucose 6-phosphate ketol-isomerase (EC 5.3.1.9), encoded by PAZ_c22110.
- H2O + D-fructofuranose 1,6-bisphosphate(4-) <-> beta-D-fructofuranose 6-phosphate(2-) + phosphate in the intracellular. D-Fructose-1,6-bisphosphate 1-phosphohydrolase (EC 3.1.3.11), encoded by PAZ_c00970 or PAZ_c01550 or PAZ_c23600.
- H(+) + AMP + D-fructofuranose 1,6-bisphosphate(4-) <-> ADP + beta-D-fructofuranose 6-phosphate(2-) in the intracellular. ADP:D-fructose-6-phosphate 1-phosphotransferase (EC 2.7.1.146), encoded by PAZ_c00970 or PAZ_c01550 or PAZ_c23600.

Subsystem: Pentose phosphate pathway